Heme synthesis in Salmonella enterica subsp enterica serovar Typhimurium str STm11
Subsystem of AGORA2 Salmonella enterica subsp enterica serovar Typhimurium str STm11, a genome-scale metabolic model of Salmonella enterica subsp enterica serovar Typhimurium str STm11, version 2.01. It holds 9 reactions and 10 genes.

reaction | equation | compartment | EC | gene rule | PMID
Ferrochelatase, Cytosol | Fe2+ + Protoporphyrin → 2 H+ + Protoheme | cytosol | - | B579_RS44280 | -
Heme O synthase | Farnesyl diphosphate + H2O + Protoheme → Heme O + Diphosphate | cytosol | 2.5.1.- | B579_RS44525 | -
glutamate-1-semialdehyde aminotransferase | L-Glutamate 1-semialdehyde ⇌ 5-Amino-4-oxopentanoate | cytosol | 5.4.3.8 | B579_RS34745 | -
Porphobilinogen Synthase | 2 5-Amino-4-oxopentanoate → 2 H2O + H+ + Porphobilinogen | cytosol | 4.2.1.24 | B579_RS44865 | -
Hydroxymethylbilane Synthase | H2O + 4 Porphobilinogen → Hydroxymethylbilane + 4 Ammonium | cytosol | 2.5.1.61, 4.3.1.8 | B579_RS39560 | -
Uroporphyrinogen-Iii Synthase | Hydroxymethylbilane → H2O + Uroporphyrinogen III | cytosol | 4.2.1.75 | B579_RS39565 or (WP_000107071.1 or B579_RS44875) | -
Uroporphyrinogen Decarboxylase (Uroporphyrinogen Iii) | 4 H+ + Uroporphyrinogen III → 4 CO2 + Coproporphyrinogen III | cytosol | 4.1.1.37 | B579_RS33915 | -
Coproporphyrinogen Oxidase (O2 Required) | Coproporphyrinogen III + 2 H+ + O2 → 2 CO2 + 2 H2O + Protoporphyrinogen IX | cytosol | 1.3.3.3 | B579_RS39710 | -
uroporphyrinogen decarboxylase (uroporphyrinogen I) | UroporphyrinogenI + 4 H+ → 4 CO2 + Coproporphyrinogen I | cytosol | 4.1.1.37 | B579_RS33915 | -

Genes: B579_RS39710, B579_RS44280, B579_RS34745, B579_RS44525, B579_RS39560, B579_RS44865, B579_RS39565, WP_000107071.1, B579_RS44875, B579_RS33915